Glyoxylate and dicarboxylate metabolism in an organism or community that the file does not name
Subsystem of SRR9219888.asm1 (Gibbons-Lab/2021_microbiome_course_data), a genome-scale metabolic model of an organism or community that the file does not name. It holds 5 reactions and 11 genes.
The model file names no subsystems; reactions are grouped by the subsystem or pathway that their identifiers have in BiGG, VMH, KEGG or MetaCyc, so a group may be only a fragment of its pathway.

reaction | equation | compartment | EC | gene rule | PMID
DDPGA: 2-dehydro-3-deoxy-phosphogluconate aldolase | 4 Hydroxy 2 oxoglutarate <-> Glyoxylate + Pyruvate | cytosol | 4.1.3.16, 4.1.3.42 | k141_214_24 or k141_222_16 | -
GLXO1: Glyoxylate oxidase | Glyoxylate + H2O + Nicotinamide adenine dinucleotide -> 2 H+ + Nicotinamide adenine dinucleotide - reduced + Oxalate | cytosol | - | k141_293_51 | -
GLYCTO1: Glycolate oxidase | Glycolate + O2 -> Glyoxylate + Hydrogen peroxide | cytosol | 1.1.3.15 | k141_40_46 or (k141_40_44 and k141_40_45) or (k141_40_44 and k141_40_45 and k141_40_46) | -
HBCHLR: (3R)-3-Hydroxybutanoyl-CoA hydro-lyase | (R)-3-Hydroxybutyryl-CoA <-> Crotonoyl-CoA + H2O | cytosol | 4.2.1.55 | k141_317_33 or k141_317_34 or k141_317_75 | -
TRSARyr: Tartronate semialdehyde reductase (NADP) | 2-Hydroxy-3-oxopropanoate + H+ + Nicotinamide adenine dinucleotide phosphate - reduced -> (R)-Glycerate + Nicotinamide adenine dinucleotide phosphate | cytosol | - | k141_121_27 or k141_273_5 | -

Genes: k141_214_24, k141_222_16, k141_293_51, k141_40_46, k141_40_44, k141_40_45, k141_317_33, k141_317_34, k141_317_75, k141_121_27, k141_273_5